# Metabolic pathways - Yersinia pestis Angola (part 9 of 9)
KEGG pathway ypg01100
Organism: Yersinia pestis Angola (Prokaryotes > Bacteria > Enterobacteria > Yersinia)
Genes are placed on KEGG's reference pathway by orthology. The organism may not use every step.

Other genes on the map
YpAngola_A1852: D-alanyl-D-alanine carboxypeptidase [K07258; EC 3.4.16.4]
dacB (YpAngola_A3981): D-alanyl-D-alanine carboxypeptidase/D-alanyl-D-alanine-endopeptidase [K07259; EC 3.4.16.4, 3.4.21.-]
YpAngola_A4011: SCP-2 sterol transfer family protein [K24843]

Modules complete in this genome
Valine/isoleucine biosynthesis, pyruvate => valine / 2-oxobutanoate => isoleucine (M00019)
Serine biosynthesis, glycerate-3P => serine (M00020)
Cysteine biosynthesis, serine => cysteine (M00021)
Shikimate pathway, phosphoenolpyruvate + erythrose-4P => chorismate (M00022)
Phenylalanine biosynthesis, chorismate => phenylpyruvate => phenylalanine (M00024)
Tyrosine biosynthesis, chorismate => HPP => tyrosine (M00025)
Riboflavin biosynthesis, plants and bacteria, GTP => riboflavin/FMN/FAD (M00125)
Tetrahydrofolate biosynthesis, GTP => THF (M00126)
Fumarate reductase, prokaryotes (M00150)
Ornithine biosynthesis, glutamate => ornithine (M00028)
Thiamine biosynthesis, prokaryotes, AIR (+ DXP/tyrosine) => TMP/TPP (M00127)
De novo purine biosynthesis, PRPP + glutamine => IMP (M00048)
Adenine ribonucleotide biosynthesis, IMP => ADP,ATP (M00049)
Guanine ribonucleotide biosynthesis, IMP => GDP,GTP (M00050)
De novo pyrimidine biosynthesis, glutamine (+ PRPP) => UMP (M00051)
Pyrimidine ribonucleotide biosynthesis, UMP => UDP/UTP,CDP/CTP (M00052)
Deoxyribonucleotide biosynthesis, ADP/GDP/CDP/UDP => dATP/dGTP/dCTP/dUTP (M00053)
Methionine salvage pathway (M00034)
beta-Oxidation, acyl-CoA synthesis (M00086)
Glucuronate degradation, glucuronate => pyruvate + glyceraldehyde-3P (M00061)
CMP-KDO biosynthesis, ribulose-5P => CMP-KDO (M00063)
ADP-LDmanHep biosynthesis, sedoheptulose-7P => ADP-LDmanHep (M00064)
Cytochrome bd ubiquinol oxidase (M00153)
Histidine degradation, histidine => N-formiminoglutamate => glutamate (M00045)
Succinate dehydrogenase, prokaryotes (M00149)
Citrate cycle, first carbon oxidation, oxaloacetate => 2-oxoglutarate (M00010)
Citrate cycle, second carbon oxidation, 2-oxoglutarate => oxaloacetate (M00011)
Glyoxylate cycle (M00012)
Glycolysis, core module involving three-carbon compounds (M00002)
Gluconeogenesis, oxaloacetate => fructose-6P (M00003)
PRPP biosynthesis, ribose-5P => PRPP (M00005)
Glycolysis (Embden-Meyerhof pathway), glucose => pyruvate (M00001)
NAD biosynthesis, aspartate => quinolinate => NAD (M00115)
Menaquinone biosynthesis, chorismate (+ polyprenyl-PP) => menaquinol (M00116)
Ubiquinone biosynthesis, prokaryotes, chorismate (+ polyprenyl-PP) => ubiquinol (M00117)
Glutathione biosynthesis, glutamate => glutathione (M00118)
Pantothenate biosynthesis, valine/L-aspartate => pantothenate (M00119)
Pentose phosphate pathway, non-oxidative phase, fructose-6P => ribose-5P (M00007)
Citrate cycle (TCA cycle, Krebs cycle) (M00009)
Proline biosynthesis, glutamate => proline (M00015)
Lysine biosynthesis, succinyl-DAP pathway, aspartate => lysine (M00016)
Methionine biosynthesis, aspartate => homoserine => methionine (M00017)
Threonine biosynthesis, aspartate => homoserine => threonine (M00018)
Coenzyme A biosynthesis, pantothenate => CoA (M00120)
Heme biosynthesis, plants and bacteria, glutamate => heme (M00121)
Biotin biosynthesis, pimeloyl-ACP/CoA => biotin (M00123)
Pyridoxal phosphate biosynthesis, erythrose-4P => pyridoxal-P (M00124)
UDP-Glc biosynthesis, Glc => UDP-Glc (M00549)
Glycine cleavage system (M00621)
Und-P-alpha-L-Ara4N biosynthesis, UDP-Glc => UDP-L-Ara4FN => Und-P-alpha-L-Ara4N (M00761)
Cytochrome o ubiquinol oxidase (M00417)
UDP-Gal biosynthesis, Gal => UDP-Gal (M00554)
Isoleucine biosynthesis, threonine => 2-oxobutanoate => isoleucine (M00570)
F-type ATPase, prokaryotes and chloroplasts (M00157)
Phosphate acetyltransferase-acetate kinase pathway, acetyl-CoA => acetate (M00579)
Leucine biosynthesis, 2-oxoisovalerate => 2-oxoisocaproate (M00432)
Fatty acid biosynthesis, initiation (M00082)
Fatty acid biosynthesis, elongation (M00083)
CAM (Crassulacean acid metabolism), dark (M00168)
Pyruvate oxidation, pyruvate => acetyl-CoA (M00307)
Phosphatidylethanolamine (PE) biosynthesis, PA => PS => PE (M00093)
Arginine biosynthesis, ornithine => arginine (M00844)
Siroheme biosynthesis, glutamyl-tRNA => siroheme (M00846)
Glycogen degradation, glycogen => glucose-6P (M00855)
Arginine succinyltransferase pathway, arginine => glutamate (M00879)
Lipoic acid biosynthesis, plants and bacteria, octanoyl-ACP => dihydrolipoyl-E2/H (M00881)
Molybdenum cofactor biosynthesis, GTP => molybdenum cofactor (M00880)
Pyrimidine deoxyribonucleotide biosynthesis, UDP => dTTP (M00938)
Proline degradation, proline => glutamate (M00970)
UDP-GlcNAc biosynthesis, prokaryotes, Fru-6P => UDP-GlcNAc (M00909)
Ubiquinone biosynthesis, O2-independent, prokaryotes, chorismate (+ polyprenyl-PP) => ubiquinol (M00989)
UDP-MurNAc biosynthesis, Fru-6P => UDP-MurNAc (M00995)
PreQ1 biosynthesis, GTP => 7-Aminomethyl-7-deazaguanine (M00988)
UDP-ManNAcA biosynthesis, UDP-GlcNAc => UDP-ManNAcA (M01014)
dTDP-D-Fuc4NAc biosynthesis, Glc-1P => dTDP-D-Fuc4NAc (M01025)
GDP-Man biosynthesis, Fru-6P => GDP-Man (M01000)

Related pathways
Glycolysis / Gluconeogenesis; Citrate cycle (TCA cycle); Pentose phosphate pathway; Pentose and glucuronate interconversions; Fructose and mannose metabolism; Galactose metabolism; Ascorbate and aldarate metabolism; Fatty acid biosynthesis; Fatty acid degradation; Ubiquinone and other terpenoid-quinone biosynthesis; Oxidative phosphorylation; Arginine biosynthesis; Purine metabolism; Pyrimidine metabolism; Alanine, aspartate and glutamate metabolism; Glycine, serine and threonine metabolism; Monobactam biosynthesis; Cysteine and methionine metabolism; Valine, leucine and isoleucine degradation; Valine, leucine and isoleucine biosynthesis; Lysine biosynthesis; Lysine degradation; Arginine and proline metabolism; Carbapenem biosynthesis; Histidine metabolism; Tyrosine metabolism; Phenylalanine metabolism; Chlorocyclohexane and chlorobenzene degradation; Benzoate degradation; Fluorobenzoate degradation; Tryptophan metabolism; Phenylalanine, tyrosine and tryptophan biosynthesis; Novobiocin biosynthesis; beta-Alanine metabolism; Taurine and hypotaurine metabolism; Phosphonate and phosphinate metabolism; Selenocompound metabolism; Cyanoamino acid metabolism; D-Amino acid metabolism; Glutathione metabolism; Starch and sucrose metabolism; Other glycan degradation; Amino sugar and nucleotide sugar metabolism; Streptomycin biosynthesis; Polyketide sugar unit biosynthesis; Acarbose and validamycin biosynthesis; Lipopolysaccharide biosynthesis; O-Antigen nucleotide sugar biosynthesis; O-Antigen repeat unit biosynthesis; Exopolysaccharide biosynthesis; Peptidoglycan biosynthesis; Teichoic acid biosynthesis; Glycerolipid metabolism; Inositol phosphate metabolism; Glycerophospholipid metabolism; Ether lipid metabolism; alpha-Linolenic acid metabolism; Sphingolipid metabolism; Pyruvate metabolism; Toluene degradation; Chloroalkane and chloroalkene degradation; Naphthalene degradation; Aminobenzoate degradation; Glyoxylate and dicarboxylate metabolism; Nitrotoluene degradation; Propanoate metabolism; Butanoate metabolism; C5-Branched dibasic acid metabolism; One carbon pool by folate; Methane metabolism; Thiamine metabolism; Riboflavin metabolism; Vitamin B6 metabolism; Nicotinate and nicotinamide metabolism; Pantothenate and CoA biosynthesis; Biotin metabolism; Lipoic acid metabolism; Folate biosynthesis; Porphyrin metabolism; Terpenoid backbone biosynthesis; Pinene, camphor and geraniol degradation; Nitrogen metabolism; Sulfur metabolism; Caprolactam degradation; Biosynthesis of various other secondary metabolites; Biosynthesis of various plant secondary metabolites; Biosynthesis of unsaturated fatty acids; Biosynthesis of siderophore group nonribosomal peptides
